# Cardiolipin Biosynthesis CL(20:4(5Z,8Z,11Z,14Z)/20:4(5Z,8Z,11Z,14Z)/22:6(4Z,7Z,10Z,13Z,16Z,19Z)/22:5(4Z,7Z,10Z,13Z,16Z)) (SMP0095205, PW096226)

Organism: Rattus norvegicus
Category: Metabolic

## Reactions
1. NADH + Dihydroxyacetone phosphate + Hydrogen Ion => NAD + Glycerol 3-phosphate; catalyst: Glycerol-3-phosphate dehydrogenase [NAD(+)], cytoplasmic (Gpd1l)
2. Arachidonyl-CoA + Glycerol 3-phosphate => Coenzyme A + LPA(20:4(5Z,8Z,11Z,14Z)/0:0); catalyst: Glycerol-3-phosphate acyltransferase 2, mitochondrial (Gpat2)
3. LPA(20:4(5Z,8Z,11Z,14Z)/0:0) + Arachidonyl-CoA => Coenzyme A + PA(20:4(5Z,8Z,11Z,14Z)/20:4(5Z,8Z,11Z,14Z)); catalyst: 1-acylglycerol-3-phosphate O-acyltransferase 1
4. Transport: PA(20:4(5Z,8Z,11Z,14Z)/20:4(5Z,8Z,11Z,14Z)) [Mitochondrial Outer Membrane] => PA(20:4(5Z,8Z,11Z,14Z)/20:4(5Z,8Z,11Z,14Z)) [Mitochondrial Inner Membrane]
5. Cytidine triphosphate + PA(20:4(5Z,8Z,11Z,14Z)/20:4(5Z,8Z,11Z,14Z)) => Pyrophosphate + CDP-DG(20:4(5Z,8Z,11Z,14Z)/20:4(5Z,8Z,11Z,14Z)); catalyst: Phosphatidate cytidylyltransferase (Cds2); EC 2.7.7.41
6. CDP-DG(20:4(5Z,8Z,11Z,14Z)/20:4(5Z,8Z,11Z,14Z)) + Glycerol 3-phosphate => Cytidine monophosphate + PGP(20:4(5Z,8Z,11Z,14Z)/20:4(5Z,8Z,11Z,14Z)); catalyst: CDP-diacylglycerol--glycerol-3-phosphate 3-phosphatidyltransferase (Pgs1); EC 2.7.8.5
7. Water + PGP(20:4(5Z,8Z,11Z,14Z)/20:4(5Z,8Z,11Z,14Z)) => Phosphate + PG(20:4(5Z,8Z,11Z,14Z)/20:4(5Z,8Z,11Z,14Z)); catalyst: Phosphatidylglycerophosphatase and protein-tyrosine phosphatase 1 (Ptpmt1)
8. CDP-DG(22:6(4Z,7Z,10Z,13Z,16Z,19Z)/22:5(4Z,7Z,10Z,13Z,16Z)) + PG(20:4(5Z,8Z,11Z,14Z)/20:4(5Z,8Z,11Z,14Z)) => CL(20:4(5Z,8Z,11Z,14Z)/20:4(5Z,8Z,11Z,14Z)/22:6(4Z,7Z,10Z,13Z,16Z,19Z)/22:5(4Z,7Z,10Z,13Z,16Z)) + Cytidine monophosphate; catalyst: Cardiolipin synthase (CMP-forming) (Crls1)

## Linked pathways
Glycolysis via Dihydroxyacetone phosphate

## Proteins
Phosphatidate cytidylyltransferase (Cds2, G3V8W2); Phosphatidylglycerophosphatase and protein-tyrosine phosphatase 1 (Ptpmt1, G3V7B6); CDP-diacylglycerol--glycerol-3-phosphate 3-phosphatidyltransferase (Pgs1, D4A5W8); Cardiolipin synthase (CMP-forming) (Crls1, Q5U2V5); Glycerol-3-phosphate dehydrogenase [NAD(+)] (Gpd1l, D3ZAP9); Glycerol-3-phosphate acyltransferase 2, mitochondrial (Gpat2, D3ZI76); 1-acylglycerol-3-phosphate O-acyltransferase 1

## Metabolites
Arachidonyl-CoA; CDP-DG(20:4(5Z,8Z,11Z,14Z)/20:4(5Z,8Z,11Z,14Z)); CDP-DG(22:6(4Z,7Z,10Z,13Z,16Z,19Z)/22:5(4Z,7Z,10Z,13Z,16Z)); CL(20:4(5Z,8Z,11Z,14Z)/20:4(5Z,8Z,11Z,14Z)/22:6(4Z,7Z,10Z,13Z,16Z,19Z)/22:5(4Z,7Z,10Z,13Z,16Z)); Coenzyme A; Cytidine monophosphate; Cytidine triphosphate; Dihydroxyacetone phosphate; Glycerol 3-phosphate; Hydrogen Ion; LPA(20:4(5Z,8Z,11Z,14Z)/0:0); NAD; NADH; PA(20:4(5Z,8Z,11Z,14Z)/20:4(5Z,8Z,11Z,14Z)); PG(20:4(5Z,8Z,11Z,14Z)/20:4(5Z,8Z,11Z,14Z)); PGP(20:4(5Z,8Z,11Z,14Z)/20:4(5Z,8Z,11Z,14Z)); Phosphate; Pyrophosphate; Water

## Summary
Cardiolipin (CL) is an important component of the inner mitochondrial membrane where it constitutes about 20% of the total lipid composition. It is essential for the optimal function of numerous enzymes that are involved in mitochondrial energy metabolism (Wikipedia). Cardiolipin biosynthesis occurs mainly in the mitochondria, but there also exists an alternative synthesis route for CDP-diacylglycerol that takes place in the endoplasmic reticulum. This second route may supplement this pathway. All membrane-localized enzymes are coloured dark green in the image. First, dihydroxyacetone phosphate (or glycerone phosphate) from glycolysis is used by the cytosolic enzyme glycerol-3-phosphate dehydrogenase [NAD(+)] to synthesize sn-glycerol 3-phosphate. Second, the mitochondrial outer membrane enzyme glycerol-3-phosphate acyltransferase esterifies an acyl-group to the sn-1 position of sn-glycerol 3-phosphate to form 1-acyl-sn-glycerol 3-phosphate (lysophosphatidic acid or LPA). Third, the enzyme 1-acyl-sn-glycerol-3-phosphate acyltransferase converts LPA into phosphatidic acid (PA or 1,2-diacyl-sn-glycerol 3-phosphate) by esterifying an acyl-group to the sn-2 position of the glycerol backbone. PA is then transferred to the inner mitochondrial membrane to continue cardiolipin synthesis. Fourth, magnesium-dependent phosphatidate cytidylyltransferase catalyzes the conversion of PA into CDP-diacylglycerol. Fifth, CDP-diacylglycerol--glycerol-3-phosphate 3-phosphatidyltransferase synthesizes phosphatidylglycerophosphate (PGP). Sixth, phosphatidylglycerophosphatase and protein-tyrosine phosphatase dephosphorylates PGP to form phosphatidylglycerol (PG). Last, cardiolipin synthase catalyzes the synthesis of cardiolipin by transferring a phosphatidyl group from a second CDP-diacylglycerol to PG. It requires a divalent metal cation cofactor.